Pyrimidine metabolism in an organism or community that the file does not name
Subsystem of SRR9206026.asm1 (Gibbons-Lab/2021_microbiome_course_data), a genome-scale metabolic model of an organism or community that the file does not name. It holds 20 reactions and 8 genes.
The model file names no subsystems; reactions are grouped by the subsystem or pathway that their identifiers have in BiGG, VMH, KEGG or MetaCyc, so a group may be only a fragment of its pathway.

reaction | equation | compartment | EC | gene rule | PMID
DATCY: DATP:cytidine 5'-phosphotransferase | Cytidine + DATP => CMP + DADP + H+ | cytosol | 2.7.1.48 | k141_71_110 | -
DATUP: DATP:uridine 5'-phosphotransferase | DATP + Uridine => DADP + H+ + UMP | cytosol | 2.7.1.48 | k141_71_110 | -
DCMPDA: DCMP deaminase | DCMP + H2O + H+ => DUMP + Ammonium | cytosol | 3.5.4.12 | k141_102_131 or k141_95_100 | -
DGTCY: DGTP:cytidine 5'-phosphotransferase | Cytidine + DGTP => CMP + DGDP + H+ | cytosol | 2.7.1.48 | k141_71_110 | -
DGTUP: DGTP:uridine 5'-phosphotransferase | DGTP + Uridine => DGDP + H+ + UMP | cytosol | 2.7.1.48 | k141_71_110 | -
DHPD: Dihydropyrimidinase | 5,6-dihydrouracil + H2O => N-Carbamoyl-beta-alanine + H+ | cytosol | 3.5.2.2 | k141_102_193 | -
BUPN: Beta-ureidopropionase | N-Carbamoyl-beta-alanine + H2O + 2 H+ => Beta-Alanine + CO2 + Ammonium | cytosol | 3.5.1.6 | k141_17_296 | -
DTTGY: DTTP:cytidine 5'-phosphotransferase | Cytidine + DTTP => CMP + DTDP + H+ | cytosol | 2.7.1.48 | k141_71_110 | -
DTTUP: DTTP:uridine 5'-phosphotransferase | DTTP + Uridine => DTDP + H+ + UMP | cytosol | 2.7.1.48 | k141_71_110 | -
RNTR3_2 | CTP + Reduced FMN => DCTP + FMN C17H19N4O9P + H2O | cytosol | - | k141_16_238 | -
DCTCP: DCTP:cytidine 5'-phosphotransferase | Cytidine + DCTP => CMP + DCDP + H+ | cytosol | 2.7.1.48 | k141_71_110 | -
DCTUP: DCTP:uridine 5'-phosphotransferase | DCTP + Uridine => DCDP + H+ + UMP | cytosol | 2.7.1.48 | k141_71_110 | -
RNTR4_2 | Reduced FMN + UTP => DUTP + FMN C17H19N4O9P + H2O | cytosol | - | k141_16_238 | -
DUTCP: DUTP:cytidine 5'-phosphotransferase | Cytidine + DUTP <=> CMP + DUDP + H+ | cytosol | 2.7.1.48 | k141_71_110 | -
DUTUP: DUTP:uridine 5'-phosphotransferase | DUTP + Uridine => DUDP + H+ + UMP | cytosol | 2.7.1.48 | k141_71_110 | -
UTCY: UTP:cytidine 5'-phosphotransferase | Cytidine + UTP => CMP + H+ + UDP | cytosol | 2.7.1.48 | k141_71_110 | -
UTUP: UTP:uridine 5'-phosphotransferase | Uridine + UTP => H+ + UDP + UMP | cytosol | 2.7.1.48 | k141_71_110 | -
ITCY: ITP:cytidine 5'-phosphotransferase | Cytidine + ITP => CMP + H+ + IDP | cytosol | 2.7.1.48 | k141_102_246 or k141_71_110 | -
PYK5: Pyruvate kinase(5) | H+ + IDP + Phosphoenolpyruvate => ITP + Pyruvate | cytosol | 2.7.1.40 | k141_78_75 | -
URIK3: Uridine kinase (ITP:Uridine) | ITP + Uridine => H+ + IDP + UMP | cytosol | 2.7.1.48 | k141_102_246 or k141_71_110 | -

Genes: k141_17_296, k141_71_110, k141_102_131, k141_95_100, k141_102_193, k141_102_246, k141_78_75, k141_16_238